AGORA2 Streptococcus pneumoniae BS455: Purine catabolism
Organism: Streptococcus pneumoniae BS455
7 reactions and 6 genes.

1. 5aizc decarboxylase (5AIZCDC), EC 4.1.1.21
   5-amino-1-(5-phospho-D-ribosyl)imidazole-4-carboxylate + H+ -> 5-amino-1-(5-phospho-D-ribosyl)imidazole + CO2  (cytosol)
   Genes: (CGSSPBS455_RS20370 and CGSSPBS455_RS20375) or CGSSPBS455_RS20375 or CGSSPBS455_RS20370
   MetaNetX MNXR81638

2. Purine-Nucleoside Phosphorylase (Deoxyadenosine) (PUNP2), EC 2.4.2.1
   2-deoxyadenosine + phosphate <-> 2-Deoxy-D-ribose 1-phosphate + Adenine  (cytosol)
   Genes: CGSSPBS455_RS13295 or CGSSPBS455_RS13315
   Rhea 27745; KEGG R02557; MetaNetX MNXR103344

3. Purine-Nucleoside Phosphorylase (Deoxyguanosine) (PUNP4), EC 2.4.2.1, 2.4.2.4
   Deoxyguanosine + phosphate <-> 2-Deoxy-D-ribose 1-phosphate + Guanine  (cytosol)
   Genes: CGSSPBS455_RS13295 or CGSSPBS455_RS13315
   Rhea 27741; KEGG R01969; MetaNetX MNXR103346

4. Purine-Nucleoside Phosphorylase (Deoxyinosine) (PUNP6), EC 2.4.2.1, 2.4.2.4
   Deoxyinosine + phosphate <-> 2-Deoxy-D-ribose 1-phosphate + Hypoxanthine  (cytosol)
   Genes: CGSSPBS455_RS13315 or CGSSPBS455_RS13295
   Rhea 27753; KEGG R02748; MetaNetX MNXR103348

5. Purine-Nucleoside Phosphorylase (Inosine) (PUNP5), EC 2.4.2.1, 2.4.2.15
   Inosine + phosphate <-> Hypoxanthine + alpha-D-Ribose 1-phosphate  (cytosol)
   Genes: CGSSPBS455_RS13295 or CGSSPBS455_RS13315
   Rhea 27649; KEGG R01863; MetaNetX MNXR103347

6. Purine-Nucleoside Phosphorylase (Guanosine) (PUNP3), EC 2.4.2.1, 2.4.2.15
   Guanosine + phosphate <-> Guanine + alpha-D-Ribose 1-phosphate  (cytosol)
   Genes: CGSSPBS455_RS13295 or CGSSPBS455_RS13315
   Rhea 13236; KEGG R02147; MetaNetX MNXR103345

7. xanthine phosphoribosyltransferase (XPPT), EC 2.4.2.22, 2.4.2.8
   5-Phospho-alpha-D-ribose 1-diphosphate + Xanthine -> Diphosphate + Xanthosine 5-phosphate  (cytosol)
   Genes: CGSSPBS455_RS17575 or CGSSPBS455_RS16315
   KEGG R02142; MetaNetX MNXR105243

Genes: CGSSPBS455_RS20370, CGSSPBS455_RS20375, CGSSPBS455_RS13295, CGSSPBS455_RS13315, CGSSPBS455_RS17575, CGSSPBS455_RS16315